One subsystem of AGORA2 Salmonella enterica subsp enterica serovar Agona str 26 F 98, a genome-scale metabolic model of Salmonella enterica subsp enterica serovar Agona str 26 F 98, version 2.01: 32 reactions and 62 genes.

reaction | equation | compartment | EC | gene rule | PMID
aldehyde dehydrogenase (aminoacetaldehyde, nad[c]) | Aminoacetaldehyde + H2O + NAD+ <-> Glycine + 2 H+ + NADH | cytosol | 1.2.1.3 | WP_001097674.1 or SA26_RS16355 or WP_001075642.1 or WP_000985847.1 or WP_000183988.1 | -
(R)-Acetoin racemase | (R)-Acetoin <-> (S)-Acetoin | cytosol | - | SA26_RS26275 or WP_000816286.1 or SA26_RS11965 | -
2-Oxogluterate synthase | CO2 + NADH + Succinyl-CoA -> 2-Oxoglutarate + CoA + NAD+ | cytosol | 1.2.4.2, 1.8.1.4, 2.3.1.61 | SA26_RS12355 or SA26_RS12360 or WP_000972961.1 | -
alcohol dehydrogenase (glycerol) | D-Glyceraldehyde + H+ + NADH <-> Glycerol + NAD+ | cytosol | 1.1.1.1 | WP_000152567.1 or SA26_RS15210 or WP_000864936.1 or SA26_RS21735 or SA26_RS18945 | -
2-Hydroxyethylenedicarboxylate hydro-lyase | enol-Oxaloacetate <-> Acetylenedicarboxylate + H2O | cytosol | - | WP_001173237.1 | -
acetylenedicarboxylate carboxy-lyase (pyruvate-forming) | Acetylenedicarboxylate + H2O + H+ <-> CO2 + Pyruvate | cytosol | - | WP_001173237.1 | -
2-aceto-2-hydroxybutanoate synthase | 2-Oxobutanoate + H+ + Pyruvate -> (S)-2-Aceto-2-hydroxybutanoate + CO2 | cytosol | 2.2.1.6 | WP_000168438.1 | -
D-Lactate Dehydrogenase | D-lactate + NAD+ <-> H+ + NADH + Pyruvate | cytosol | 1.1.1.28 | (WP_000095234.1 or SA26_RS12805 or SA26_RS16950) or (WP_000095234.1 or SA26_RS12805 or SA26_RS16950) | -
pyruvate formate lyase | CoA + Pyruvate -> Acetyl-CoA + Formate | cytosol | 2.3.1.54 | (SA26_RS16815 or SA26_RS21165 or SA26_RS23005) or (SA26_RS16825 or SA26_RS23000) | -
acetaldehyde dehydrogenase (acetylating) | Acetaldehyde + CoA + NAD+ <-> Acetyl-CoA + H+ + NADH | cytosol | 1.2.1.10 | SA26_RS26745 or SA26_RS18945 | -
Acetyl-CoA:carbon-dioxide ligase (ADP-forming) | Acetyl-CoA + Carboxybiotin-carboxyl-carrier protein -> Holocarboxylase (biotin covalent bound to Lys residue of apoC) + Malonyl-CoA | cytosol | 6.4.1.2 | SA26_RS09945 and SA26_RS24105 | -
Pyruvate-flavodoxin oxidoreductase (EC 1.2.7.-) | Acetyl-CoA + CO2 + Reduced ferredoxin <-> CoA + Oxidized ferredoxin + H+ + Pyruvate | cytosol | 1.2.7.1 | SA26_RS12820 | -
pyruvate oxidase | H2O + Pyruvate + Ubiquinone-8 -> Acetate + CO2 + Ubiquinol-8 | cytosol | 1.2.2.2 | SA26_RS22780 | -
acetate kinase | Acetate + ATP <-> Acetyl phosphate + ADP | cytosol | 2.7.2.1 | (SA26_RS21160 or WP_000095689.1 or SA26_RS24250) or (WP_000120647.1 or SA26_RS21160 or WP_001001854.1) | -
acylphosphatase (2) | Acetyl phosphate + H2O -> Acetate + H+ + phosphate | cytosol | 3.6.1.7 | SA26_RS16525 | -
Pyrophosphate:acetate phosphotransferase | Acetate + Diphosphate -> Acetyl phosphate + phosphate | cytosol | - | SA26_RS14145 or SA26_RS15305 or WP_000428749.1 or WP_000855343.1 | -
phosphotransacetylase | Acetyl-CoA + phosphate <-> Acetyl phosphate + CoA | cytosol | 2.3.1.8 | SA26_RS24245 or WP_000086692.1 | -
pyruvate decarboxylase | H+ + Pyruvate -> Acetaldehyde + CO2 | cytosol | 4.1.1.1 | SA26_RS23925 or SA26_RS23925 | -
pyruvate oxidase | H+ + O2 + phosphate + Pyruvate -> Acetyl phosphate + CO2 + Hydrogen peroxide | cytosol | 1.2.3.3 | WP_000815324.1 | -
Lactaldehyde Dehydrogenase | H2O + (S)-lactaldehyde + NAD+ -> 2 H+ + L-lactate + NADH | cytosol | 1.2.1.22 | SA26_RS19240 or SA26_RS11785 | -
S lactate acetaldehyde lyase formate forming | L-lactate -> Acetaldehyde + Formate | cytosol | - | SA26_RS23470 | -
L-Lactate dehydrogenase, irreversible | 2 Ferricytochrome c + L-lactate -> 2 Ferrocytochrome C + 2 H+ + Pyruvate | cytosol | - | SA26_RS20975 | -
L-Lactate dehydrogenase (ubiquinone) | L-lactate + Ubiquinone-8 -> Pyruvate + Ubiquinol-8 | cytosol | 1.1.2.3 | SA26_RS20975 | -
L-Lactate dehydrogenase (menaquinone) | L-lactate + Menaquinone 8 -> Menaquinol 8 + Pyruvate | cytosol | 1.1.2.3 | SA26_RS20975 | -
Lactaldehyde reductase (glycolaldehyde) | glycolaldehyde + H+ + NADH <-> 1,2-Ethanediol + NAD+ | cytosol | - | SA26_RS19580 or WP_000013562.1 or WP_000009261.1 | -
Malic Enzyme (NADP) | L-malate + NADP+ -> CO2 + NADPH + Pyruvate | cytosol | 1.1.1.40 | WP_000344299.1 or SA26_RS26705 | -
Methylglyoxal Synthase | Dihydroxyacetone phosphate -> methylglyoxal + phosphate | cytosol | 4.2.3.3 | WP_000424187.1 or SA26_RS16560 | -
Lactoylglutathione Lyase | Reduced glutathione + methylglyoxal -> (R)-S-lactoylglutathionate(1-) | cytosol | 4.4.1.5 | SA26_RS27360 or WP_001237787.1 | -
Hydroxyacylglutathione Hydrolase | H2O + (R)-S-lactoylglutathionate(1-) -> Reduced glutathione + H+ + D-lactate | cytosol | 3.1.2.6 | SA26_RS16215 or WP_001052773.1 | -
D-Lactate dehydrogenase irreversible | 2 Ferricytochrome c + D-lactate -> 2 Ferrocytochrome C + 2 H+ + Pyruvate | cytosol | 1.1.2.4, 1.1.2.5 | SA26_RS16950 or WP_000095234.1 or SA26_RS12805 | -
D-lactate dehydrogenase | D-lactate + Ubiquinone-8 -> Pyruvate + Ubiquinol-8 | cytosol | 1.1.2.4 | SA26_RS12805 or WP_000095234.1 or SA26_RS16950 | -
phosphoenolpyruvate carboxylase | CO2 + H2O + Phosphoenolpyruvate -> H+ + Oxaloacetate + phosphate | cytosol | 4.1.1.31 | WP_001005548.1 or SA26_RS12130 | -

Genes: WP_001097674.1, SA26_RS16355, WP_001075642.1, WP_000985847.1, WP_000183988.1, SA26_RS26745, SA26_RS18945, SA26_RS09945, SA26_RS24105, WP_000168438.1, SA26_RS21160, WP_000095689.1, SA26_RS24250, WP_000120647.1, WP_001001854.1, WP_001173237.1, SA26_RS26275, WP_000816286.1, SA26_RS11965, SA26_RS16525, SA26_RS12355, SA26_RS12360, WP_000972961.1, WP_000152567.1, SA26_RS15210, WP_000864936.1, SA26_RS21735, SA26_RS16950, WP_000095234.1, SA26_RS12805, SA26_RS16215, WP_001052773.1, SA26_RS23470, SA26_RS19240, SA26_RS11785, SA26_RS19580, WP_000013562.1, WP_000009261.1, SA26_RS27360, WP_001237787.1, SA26_RS20975, WP_000344299.1, SA26_RS26705, WP_000424187.1, SA26_RS16560, SA26_RS16815, SA26_RS21165, SA26_RS23005, SA26_RS16825, SA26_RS23000, SA26_RS12820, SA26_RS22780, WP_001005548.1, SA26_RS12130, SA26_RS14145, SA26_RS15305, WP_000428749.1, WP_000855343.1, SA26_RS24245, WP_000086692.1, SA26_RS23925, WP_000815324.1

Subsystem: Pyruvate metabolism